One subsystem of 1174_or_mb1_mdr_rdr_dp_mb2_lib_bz_fix (JorgeAEP/JorgeEspejel_MasterThesis), a genome-scale metabolic model of an organism or community that the file does not name: 5 reactions and 6 genes.
The model file names no subsystems; reactions are grouped by the subsystem or pathway that their identifiers have in BiGG, VMH, KEGG or MetaCyc, so a group may be only a fragment of its pathway.

- L 4 Hydroxyglutamate semialdehyde + H2O + Nicotinamide adenine dinucleotide <=> L erythro 4 Hydroxyglutamate + 2 H+ + Nicotinamide adenine dinucleotide - reduced in the cytosol. 4HGLSD (EC 1.2.1.88), no gene assigned.
- Dehydroglycine + H2O + H+ => Glyoxylate + Ammonium in the cytosol. Dehydroglycine Hydratase, spontaneous (no gene).
- 2 Glyoxylate + H+ => 2-Hydroxy-3-oxopropanoate + CO2 in the cytosol. Glyoxalate carboligase (EC 4.1.1.47), encoded by CMLODL_01157.
- Glyoxylate + H+ + Nicotinamide adenine dinucleotide - reduced => Glycolate + Nicotinamide adenine dinucleotide in the cytosol. Glycolate dehydrogenase (NAD) (EC 1.1.1.26, 1.1.1.29, 1.1.1.79), encoded by CMLODL_03117 or CMLODL_03196 or CMLODL_04693.
- Glyoxylate + H+ + Nicotinamide adenine dinucleotide phosphate - reduced => Glycolate + Nicotinamide adenine dinucleotide phosphate in the cytosol. Glycolate dehydrogenase (NADP) (EC 1.1.1.79), encoded by CMLODL_01160 or CMLODL_03196 or CMLODL_04516 or CMLODL_04693.

Genes: CMLODL_01157, CMLODL_03117, CMLODL_03196, CMLODL_04693, CMLODL_01160, CMLODL_04516

Subsystem: Glyoxylate Metabolism